Cardiolipin Biosynthesis CL(8:0/10:0/i-16:0/17:0) (SMP0306686)

Organism: Mus musculus
Category: Metabolite Pathway / Metabolic

Summary:
Cardiolipin (CL) is an important component of the inner mitochondrial membrane where it constitutes about 20% of the total lipid composition. It is essential for the optimal function of numerous enzymes that are involved in mitochondrial energy metabolism (Wikipedia). Cardiolipin biosynthesis occurs mainly in the mitochondria, but there also exists an alternative synthesis route for CDP-diacylglycerol that takes place in the endoplasmic reticulum. This second route may supplement this pathway. All membrane-localized enzymes are coloured dark green in the image. First, dihydroxyacetone phosphate (or glycerone phosphate) from glycolysis is used by the cytosolic enzyme glycerol-3-phosphate dehydrogenase [NAD(+)] to synthesize sn-glycerol 3-phosphate. Second, the mitochondrial outer membrane enzyme glycerol-3-phosphate acyltransferase esterifies an acyl-group to the sn-1 position of sn-glycerol 3-phosphate to form 1-acyl-sn-glycerol 3-phosphate (lysophosphatidic acid or LPA). Third, the enzyme 1-acyl-sn-glycerol-3-phosphate acyltransferase converts LPA into phosphatidic acid (PA or 1,2-diacyl-sn-glycerol 3-phosphate) by esterifying an acyl-group to the sn-2 position of the glycerol backbone. PA is then transferred to the inner mitochondrial membrane to continue cardiolipin synthesis. Fourth, magnesium-dependent phosphatidate cytidylyltransferase catalyzes the conversion of PA into CDP-diacylglycerol. Fifth, CDP-diacylglycerol--glycerol-3-phosphate 3-phosphatidyltransferase synthesizes phosphatidylglycerophosphate (PGP). Sixth, phosphatidylglycerophosphatase and protein-tyrosine phosphatase dephosphorylates PGP to form phosphatidylglycerol (PG). Last, cardiolipin synthase catalyzes the synthesis of cardiolipin by transferring a phosphatidyl group from a second CDP-diacylglycerol to PG. It requires a divalent metal cation cofactor.

References:
PMID 3027100, PMID 3755721, PMID 3015943, PMID 1721057, PMID 16682971, PMID 16141072